One subsystem of Path2Models BMID000000142012, a genome-scale metabolic model of Paenibacillus sp. (strain JDR-2): 19 reactions and 15 genes.
The model assigns no subsystems; reactions are grouped by the KEGG pathway of their KEGG reaction, so a group may be only a fragment of its pathway. Arrows are two-way because the pipeline did not curate directions.

1. L-Normetanephrine:oxygen oxidoreductase (deaminating) (copper-containing), EC 1.4.3.4
   H2O + dioxygen + L-Normetanephrine ⇌ NH4(+) + 3-methoxy-4-hydroxyphenylglycolaldehyde + hydrogen peroxide  (intracellular)
   Genes: Pjdr2_3197 or Pjdr2_5155 or MetaCyc_GH5H_751_MONOMER or MetaCyc_GH5H_3635_MONOMER

2. L-Metanephrine:oxygen oxidoreductase (deaminating) (flavin-containing), EC 1.4.3.4
   H(+) + H2O + dioxygen + Metanephrine ⇌ H(+) + 3-methoxy-4-hydroxyphenylglycolaldehyde + hydrogen peroxide + methylammonium  (intracellular)
   Genes: Pjdr2_3197 or Pjdr2_5155 or MetaCyc_GH5H_751_MONOMER or MetaCyc_GH5H_3635_MONOMER

3. 3-Methoxy-4-hydroxyphenylglycolaldehyde:NAD+ oxidoreductase, EC 1.2.1.3, 1.2.1.5
   2 H(+) + NADH(2-) + vanillylmandelate ⇌ 3-methoxy-4-hydroxyphenylglycolaldehyde + H2O + NAD(+)  (intracellular)
   Genes: MetaCyc_GH5H_5527_MONOMER

4. 4-Hydroxyphenylethanol:NAD+ oxidoreductase, EC 1.1.1.1, 1.1.1.90
   H(+) + NADH(2-) + (4-hydroxyphenyl)acetaldehyde ⇌ 2-(4-hydroxyphenyl)ethanol + NAD(+)  (intracellular)
   Genes: Pjdr2_6217

5. 3,4-Dihydroxymandelaldehyde:NAD+ oxidoreductase, EC 1.2.1.3, 1.2.1.5
   H(+) + H(+) + NADH(2-) + 3,4-dihydroxymandelate ⇌ 3,4-dihydroxymandelaldehyde + H2O + NAD(+)  (intracellular)
   Genes: MetaCyc_GH5H_5527_MONOMER

6. 4-[(1R)-2-Amino-1-hydroxyethyl]-1,2-benzenediol:oxygen oxidoreductase(deaminating)(flavin-containing), EC 1.4.3.4
   H(+) + H2O + dioxygen + noradrenaline ⇌ H(+) + NH4(+) + 3,4-dihydroxymandelaldehyde + hydrogen peroxide  (intracellular)
   Genes: Pjdr2_3197 or Pjdr2_5155 or MetaCyc_GH5H_751_MONOMER or MetaCyc_GH5H_3635_MONOMER

7. 4-[(1R)-1-Hydroxy-2-(methylamino)ethyl]-1,2-benzenediol:oxygen oxidoreductase(deaminating)(flavin-containing), EC 1.4.3.4
   H2O + R-adrenaline + dioxygen ⇌ 3,4-dihydroxymandelaldehyde + hydrogen peroxide + methylammonium  (intracellular)
   Genes: Pjdr2_3197 or Pjdr2_5155 or MetaCyc_GH5H_751_MONOMER or MetaCyc_GH5H_3635_MONOMER

8. 4-(2-Aminoethyl)-1,2-benzenediol:oxygen oxidoreductase(deaminating)(flavin-containing), EC 1.4.3.21, 1.4.3.4, 1.4.3.6, 1.4.9.2
   H2O + dopamine + dioxygen ⇌ 3,4-dihydroxyphenylacetaldehyde + NH4(+) + hydrogen peroxide  (intracellular)
   Genes: Pjdr2_3197 or Pjdr2_5155 or Pjdr2_0710 or Pjdr2_3546 or MetaCyc_GH5H_751_MONOMER or MetaCyc_GH5H_3635_MONOMER

9. 3,4-Dihydroxyphenylacetaldehyde:NAD+ oxidoreductase, EC 1.2.1.29, 1.2.1.3, 1.2.1.5
   2 H(+) + NADH(2-) + (3,4-dihydroxyphenyl)acetate ⇌ 3,4-dihydroxyphenylacetaldehyde + H2O + NAD(+)  (intracellular)
   Genes: MetaCyc_GH5H_5527_MONOMER

10. Succinate-semialdehyde:NAD+ oxidoreductase, EC 1.2.1.16, 1.2.1.24
   2 H(+) + NADH(2-) + succinate(2-) ⇌ 4-oxobutanoate + H2O + NAD(+)  (intracellular)
   Genes: MetaCyc_GH5H_5662_MONOMER

11. Succinate-semialdehyde:NADP+ oxidoreductase, EC 1.2.1.16, 1.2.1.79
   2 H(+) + succinate(2-) + NADPH ⇌ 4-oxobutanoate + H2O + NADP(+)  (intracellular)
   Genes: MetaCyc_GH5H_5662_MONOMER

12. 3-Methoxytyramine:oxygen oxidoreductase (deaminating) (copper-containing), EC 1.4.3.4
   H2O + 3-methoxytyramine + dioxygen ⇌ NH4(+) + hydrogen peroxide + (4-hydroxy-3-methoxyphenyl)acetaldehyde  (intracellular)
   Genes: Pjdr2_3197 or Pjdr2_5155

13. Tyramine:oxygen oxidoreductase(deaminating)(flavin-containing), EC 1.4.3.21, 1.4.3.22, 1.4.3.4, 1.4.3.6, 1.4.9.2
   H2O + dioxygen + tyramine ⇌ NH4(+) + hydrogen peroxide + (4-hydroxyphenyl)acetaldehyde  (intracellular)
   Genes: Pjdr2_3197 or Pjdr2_5155 or Pjdr2_0710 or Pjdr2_3546

14. L-Tyrosine:oxygen oxidoreductase (deaminating), EC 1.4.3.2
   H(+) + H2O + dioxygen + L-tyrosine zwitterion ⇌ H(+) + NH4(+) + 3-(4-hydroxyphenyl)pyruvate + hydrogen peroxide  (intracellular)
   Genes: Pjdr2_2423 or Pjdr2_5865

15. L-tyrosine:2-oxoglutarate aminotransferase, EC 2.6.1.1, 2.6.1.5, 2.6.1.57, 2.6.1.9
   2-oxoglutarate + L-tyrosine zwitterion ⇌ 3-(4-hydroxyphenyl)pyruvate + L-glutamate  (intracellular)
   Genes: Pjdr2_2423 or Pjdr2_5865

16. L-tyrosine:pyruvate aminotransferase, EC 2.6.1.58
   pyruvate + L-tyrosine zwitterion ⇌ 3-(4-hydroxyphenyl)pyruvate + L-alanine zwitterion  (intracellular)
   Genes: Pjdr2_2423 or Pjdr2_5865

17. R04777, EC 2.3.1.-
   H(+) + CoA + p-Hydroxyphenylacetylglycine ⇌ glycine + 4-Hydroxyphenylacetyl-CoA  (intracellular)
   Genes: Pjdr2_1268

18. R03943, EC 2.1.1.-
   H(+) + S-adenosyl-L-homocysteine + Hordenine ⇌ S-adenosyl-L-methionine + N-methyltyraminium  (intracellular)
   Genes: Pjdr2_5198

19. 4-fumarylacetoacetate fumarylhydrolase, EC 3.7.1.2
   H2O + 4-fumarylacetoacetate(2-) ⇌ H(+) + acetoacetate + fumarate(2-)  (intracellular)
   Genes: MetaCyc_GH5H_808_MONOMER or MetaCyc_GH5H_6024_MONOMER

Subsystem: Tyrosine metabolism